# Cardiolipin Biosynthesis CL(22:6(4Z,7Z,10Z,13Z,16Z,19Z)/20:4(5Z,8Z,11Z,14Z)/20:4(5Z,8Z,11Z,14Z)/20:3(11Z,14Z,17Z)) (SMP0251330)

Organism: Homo sapiens
Category: Metabolite Pathway / Metabolic

## Summary
Cardiolipin (CL) is an important component of the inner mitochondrial membrane where it constitutes about 20% of the total lipid composition. It is essential for the optimal function of numerous enzymes that are involved in mitochondrial energy metabolism (Wikipedia). Cardiolipin biosynthesis occurs mainly in the mitochondria, but there also exists an alternative synthesis route for CDP-diacylglycerol that takes place in the endoplasmic reticulum. This second route may supplement this pathway. All membrane-localized enzymes are coloured dark green in the image. First, dihydroxyacetone phosphate (or glycerone phosphate) from glycolysis is used by the cytosolic enzyme glycerol-3-phosphate dehydrogenase [NAD(+)] to synthesize sn-glycerol 3-phosphate. Second, the mitochondrial outer membrane enzyme glycerol-3-phosphate acyltransferase esterifies an acyl-group to the sn-1 position of sn-glycerol 3-phosphate to form 1-acyl-sn-glycerol 3-phosphate (lysophosphatidic acid or LPA). Third, the enzyme 1-acyl-sn-glycerol-3-phosphate acyltransferase converts LPA into phosphatidic acid (PA or 1,2-diacyl-sn-glycerol 3-phosphate) by esterifying an acyl-group to the sn-2 position of the glycerol backbone. PA is then transferred to the inner mitochondrial membrane to continue cardiolipin synthesis. Fourth, magnesium-dependent phosphatidate cytidylyltransferase catalyzes the conversion of PA into CDP-diacylglycerol. Fifth, CDP-diacylglycerol--glycerol-3-phosphate 3-phosphatidyltransferase synthesizes phosphatidylglycerophosphate (PGP). Sixth, phosphatidylglycerophosphatase and protein-tyrosine phosphatase dephosphorylates PGP to form phosphatidylglycerol (PG). Last, cardiolipin synthase catalyzes the synthesis of cardiolipin by transferring a phosphatidyl group from a second CDP-diacylglycerol to PG. It requires a divalent metal cation cofactor.

## Reactions among these elements
1. Dihydroxyacetone phosphate + NADH => Glycerol 3-phosphate + NAD; catalysed by Glycerol-3-phosphate dehydrogenase [NAD(+)], cytoplasmic (GPD1)
2. Docosahexaenoyl-CoA + Glycerol 3-phosphate => Coenzyme A + LysoPA(22:6(4Z,7Z,10Z,13Z,16Z,19Z)/0:0); catalysed by Glycerol-3-phosphate acyltransferase (GPAM)
3. LysoPA(22:6(4Z,7Z,10Z,13Z,16Z,19Z)/0:0) + Arachidonyl-CoA => PA(22:6(4Z,7Z,10Z,13Z,16Z,19Z)/20:4(5Z,8Z,11Z,14Z)) + Coenzyme A; catalysed by 1-Acyl-sn-glycerol-3-phosphate acyltransferase epsilon (AGPAT5)
4. Cytidine triphosphate + PA(22:6(4Z,7Z,10Z,13Z,16Z,19Z)/20:4(5Z,8Z,11Z,14Z)) => Pyrophosphate + CDP-DG(22:6(4Z,7Z,10Z,13Z,16Z,19Z)/20:4(5Z,8Z,11Z,14Z)); catalysed by Phosphatidate cytidylyltransferase 2 (CDS2)
5. CDP-DG(22:6(4Z,7Z,10Z,13Z,16Z,19Z)/20:4(5Z,8Z,11Z,14Z)) + Glycerol 3-phosphate => PGP(22:6(4Z,7Z,10Z,13Z,16Z,19Z)/20:4(5Z,8Z,11Z,14Z)) + Cytidine monophosphate; catalysed by CDP-diacylglycerol--glycerol-3-phosphate 3-phosphatidyltransferase, mitochondrial (PGS1)

## Proteins
Glycerol-3-phosphate dehydrogenase [NAD(+)], cytoplasmic (GPD1, P21695); 1-Acyl-sn-glycerol-3-phosphate acyltransferase epsilon (AGPAT5, Q9NUQ2); Phosphatidate cytidylyltransferase 2 (CDS2, O95674); CDP-diacylglycerol--glycerol-3-phosphate 3-phosphatidyltransferase, mitochondrial (PGS1, Q32NB8); Phosphatidylglycerophosphatase and protein-tyrosine phosphatase 1 (PTPMT1, Q8WUK0); Cardiolipin synthase (CRLS1, Q9UJA2); Glycerol-3-phosphate acyltransferase

## Genes in the diagram
GPAM

## Metabolites
Arachidonyl-CoA; CDP-DG(22:6(4Z,7Z,10Z,13Z,16Z,19Z)/20:4(5Z,8Z,11Z,14Z)); Coenzyme A; Cytidine monophosphate; Cytidine triphosphate; Dihydroxyacetone phosphate; Docosahexaenoyl-CoA; Glycerol 3-phosphate; Hydrogen Ion; LysoPA(22:6(4Z,7Z,10Z,13Z,16Z,19Z)/0:0); NAD; NADH; PA(22:6(4Z,7Z,10Z,13Z,16Z,19Z)/20:4(5Z,8Z,11Z,14Z)); PG(16:0/16:0); PGP(22:6(4Z,7Z,10Z,13Z,16Z,19Z)/20:4(5Z,8Z,11Z,14Z)); Phosphate; Pyrophosphate; Water

## References
PMID 16678169, PMID 21173190, PMID 22409430, PMID 18238778, PMID 16460752, PMID 24549054, PMID 7772607, PMID 14702039, PMID 17974005